One subsystem of bg11-EX_photon_e:478.046-treatment_7h_40.5Context_Model (extrevaro/e-merlin), a genome-scale metabolic model of an organism or community that the file does not name: 30 reactions and 25 genes.
The model file names no subsystems; reactions are grouped by the subsystem or pathway that their identifiers have in BiGG, VMH, KEGG or MetaCyc, so a group may be only a fragment of its pathway.

- ATP C10H12N5O13P3 → Diphosphate + CAMP C10H11N5O6P in the cytosol. Adenylate cyclase (EC 4.6.1.1), encoded by SGL_RS03900 or SGL_RS08340 or SGL_RS08610.
- H2O + ADPribose C15H21N5O14P2 → Alpha-D-Ribose 5-phosphate + 2 H+ + AMP C10H12N5O7P in the cytosol. ADPribose diphosphatase (EC 3.6.1.13), encoded by SGL_RS02230 or SGL_RS05525.
- ATP C10H12N5O13P3 + AMP C10H12N5O7P ⇌ 2 ADP C10H12N5O10P2 in the cytosol. Adenylate kinase (EC 2.7.4.3), encoded by SGL_RS02195 or SGL_RS05755.
- H2O + H+ + Cytosine → Ammonium + Uracil in the cytosol. Cytosine deaminase (EC 3.5.4.1), encoded by SGL_RS06770.
- 5-Phospho-alpha-D-ribose 1-diphosphate + Uracil → Diphosphate + UMP C9H11N2O9P in the cytosol. Uracil phosphoribosyltransferase (EC 2.4.2.9), encoded by SGL_RS02850 or SGL_RS14540.
- ATP C10H12N5O13P3 + UMP C9H11N2O9P ⇌ ADP C10H12N5O10P2 + UDP C9H11N2O12P2 in the cytosol. UMP kinase (EC 2.7.4.14, 2.7.4.22, 2.7.4.4), encoded by SGL_RS10105 or SGL_RS12175.
- H+ + Phosphoenolpyruvate + UDP C9H11N2O12P2 → Pyruvate + UTP C9H11N2O15P3 in the cytosol. Pyruvate kinase(2) (EC 2.7.1.40), encoded by SGL_RS07035 or SGL_RS15640.
- H2O + UTP C9H11N2O15P3 → H+ + Diphosphate + UMP C9H11N2O9P in the cytosol. Nucleoside triphosphate pyrophosphorylase (utp) (EC 3.6.1.8, 3.6.1.9), encoded by SGL_RS04290.
- UDP C9H11N2O12P2 + Reduced thioredoxin → H2O + DUDP C9H11N2O11P2 + Oxidized thioredoxin in the cytosol. Ribonucleoside-diphosphate reductase (UDP) (EC 1.17.4.1), encoded by SGL_RS04290.
- ATP C10H12N5O13P3 + DUMP C9H11N2O8P ⇌ ADP C10H12N5O10P2 + DUDP C9H11N2O11P2 in the cytosol. Uridylate kinase (dUMP) (EC 2.7.4.13, 2.7.4.4, 2.7.4.9), encoded by SGL_RS12945.
- GTP C10H12N5O14P3 → Diphosphate + 3',5'-Cyclic GMP in the cytosol. Guanylate cyclase (EC 4.6.1.1, 4.6.1.2), encoded by SGL_RS03900 or SGL_RS08340 or SGL_RS08610.
- ATP C10H12N5O13P3 + GMP C10H12N5O8P ⇌ ADP C10H12N5O10P2 + GDP C10H12N5O11P2 in the cytosol. Guanylate kinase (GMP:ATP) (EC 2.7.4.8), encoded by SGL_RS02240.
- ATP C10H12N5O13P3 + H+ + Nicotinate D-ribonucleotide ⇌ Diphosphate + Deamino-NAD+ in the cytosol. Nicotinate-nucleotide adenylyltransferase (EC 2.7.7.1, 2.7.7.18), encoded by SGL_RS05460 or SGL_RS16030.
- Phosphate + Adenosine ⇌ Adenine + Alpha-D-Ribose 1-phosphate in the cytosol. Purine-nucleoside phosphorylase (Adenosine) (EC 2.4.2.1), no gene assigned.
- Adenine + 5-Phospho-alpha-D-ribose 1-diphosphate → Diphosphate + AMP C10H12N5O7P in the cytosol. Adenine phosphoribosyltransferase (EC 2.4.2.7, 2.4.2.8), encoded by SGL_RS09235.
- ATP C10H12N5O13P3 + Thymidine C10H14N2O5 → ADP C10H12N5O10P2 + H+ + DTMP C10H13N2O8P in the cytosol. Thymidine kinase (ATP:thymidine) (EC 2.7.1.145, 2.7.1.21), encoded by SGL_RS12945.
- ATP C10H12N5O13P3 + DTMP C10H13N2O8P ⇌ ADP C10H12N5O10P2 + DTDP C10H13N2O11P2 in the cytosol. DTMP kinase (EC 2.7.4.12, 2.7.4.13, 2.7.4.9), encoded by SGL_RS12945.
- ATP C10H12N5O13P3 + DTDP C10H13N2O11P2 ⇌ ADP C10H12N5O10P2 + DTTP C10H13N2O14P3 in the cytosol. Nucleoside-diphosphate kinase (ATP:dTDP) (EC 2.7.4.6), encoded by SGL_RS12365.
- 5,10-Methylenetetrahydrofolate + DUMP C9H11N2O8P → 7,8-Dihydrofolate + DTMP C10H13N2O8P in the cytosol. Thymidylate synthase (EC 2.1.1.45), encoded by SGL_RS04435.
- H+ + GDP C10H12N5O11P2 + Phosphoenolpyruvate → GTP C10H12N5O14P3 + Pyruvate in the cytosol. Pyruvate kinase(3) (EC 2.7.1.40), encoded by SGL_RS07035 or SGL_RS15640.
- GDP C10H12N5O11P2 + Reduced thioredoxin → H2O + DGDP C10H12N5O10P2 + Oxidized thioredoxin in the cytosol. Ribonucleoside-diphosphate reductase (GDP) (EC 1.17.4.1), encoded by SGL_RS10995 and SGL_RS18250.
- ATP C10H12N5O13P3 + DGDP C10H12N5O10P2 ⇌ ADP C10H12N5O10P2 + DGTP C10H12N5O13P3 in the cytosol. Nucleoside-diphosphate kinase (ATP:dGDP) (EC 2.7.4.6), encoded by SGL_RS12365.
- H2O + DGTP C10H12N5O13P3 → Inorganic triphosphate + Deoxyguanosine in the cytosol. Nucleoside triphosphate tripolyhydrolase (EC 3.1.5.1), encoded by SGL_RS14375.
- ADP C10H12N5O10P2 + Reduced thioredoxin → H2O + DADP C10H12N5O9P2 + Oxidized thioredoxin in the cytosol. Ribonucleoside-diphosphate reductase (ADP) (EC 1.17.4.1), encoded by SGL_RS10995 and SGL_RS18250.
- ATP C10H12N5O13P3 + DADP C10H12N5O9P2 ⇌ ADP C10H12N5O10P2 + DATP C10H12N5O12P3 in the cytosol. Nucleoside-diphosphate kinase (ATP:dADP) (EC 2.7.4.6), encoded by SGL_RS12365.
- ATP C10H12N5O13P3 + CMP C9H12N3O8P ⇌ ADP C10H12N5O10P2 + CDP C9H12N3O11P2 in the cytosol. Cytidylate kinase (CMP) (EC 2.7.4.14, 2.7.4.25), encoded by SGL_RS10105.
- H+ + CDP C9H12N3O11P2 + Phosphoenolpyruvate → Pyruvate + CTP C9H12N3O14P3 in the cytosol. Pyruvate kinase(4) (EC 2.7.1.40), encoded by SGL_RS07035 or SGL_RS15640.
- H2O + CTP C9H12N3O14P3 → H+ + Diphosphate + CMP C9H12N3O8P in the cytosol. Nucleoside triphosphate pyrophosphorylase (ctp) (EC 3.6.1.65, 3.6.1.8, 3.6.1.9), encoded by SGL_RS04290.
- CDP C9H12N3O11P2 + Reduced thioredoxin → H2O + DCDP C9H12N3O10P2 + Oxidized thioredoxin in the cytosol. Ribonucleoside-diphosphate reductase (CDP) (EC 1.17.4.1), encoded by SGL_RS10995 and SGL_RS18250.
- ATP C10H12N5O13P3 + DCDP C9H12N3O10P2 ⇌ ADP C10H12N5O10P2 + DCTP C9H12N3O13P3 in the cytosol. Nucleoside-diphosphate kinase (ATP:dCDP) (EC 2.7.4.6), encoded by SGL_RS12365.

Subsystem: Nucleotide Salvage Pathway